One subsystem of Gut microbiome atlas model msp_0458, a genome-scale metabolic model of Catenibacterium mitsuokai (metagenomic species pangenome msp_0458): 13 reactions.
The model file names no subsystems; reactions are grouped by the subsystem or pathway that their identifiers have in BiGG, VMH, KEGG or MetaCyc, so a group may be only a fragment of its pathway.

1. L-Serine hydro-lyase (adding indoleglycerol-phosphate), EC 4.2.1.20
   L-Serine + indol → H2O + L-Tryptophan  (cytosol)

2. L-Arogenate hydro-lyase (decarboxylating), EC 4.2.1.51, 4.2.1.91
   H+ + Pretyrosine → H2O + CO2 + L-Phenylalanine  (cytosol)

3. L-Aspartate:2-oxoglutarate aminotransferase, EC 2.6.1.57, 2.6.1.78
   Oxaloacetate + Pretyrosine ⇌ L-Aspartate + Prephenate  (cytosol)

4. Prephenate hydro-lyase (decarboxylating), EC 4.2.1.51, 4.2.1.91
   H+ + Prephenate → H2O + CO2 + Phenylpyruvate  (cytosol)

5. Prephenate:NAD+ oxidoreductase(decarboxylating), EC 1.3.1.12, 1.3.1.43, 1.3.1.52
   NAD + Prephenate → NADH + CO2 + p-hydroxyphenylpyruvate  (cytosol)

6. Phosphoenolpyruvate:D-erythrose-4-phosphate, EC 2.5.1.54, 4.1.2.15
   H2O + Phosphoenolpyruvate + D-Erythrose4-phosphate → Phosphate + H+ + DAHP  (cytosol)

7. 2-Dehydro-3-deoxy-D-arabino-heptonate 7-phosphate phosphate-lyase, EC 4.2.3.4, 4.6.1.3
   DAHP → Phosphate + H+ + 5-Dehydroquinate  (cytosol)

8. 3-Dehydroquinate hydro-lyase, EC 4.2.1.10
   5-Dehydroquinate → H2O + 3-Dehydroshikimate  (cytosol)

9. (1S,2R)-1-C-(indol-3-yl)glycerol 3-phosphate, EC 4.1.2.8, 4.2.1.20
   Glyceraldehyde3-phosphate + indol → Indoleglycerol phosphate  (cytosol)

10. ATP:shikimate 3-phosphotransferase, EC 2.7.1.71
   ATP + Shikimate → ADP + 3-phosphoshikimate  (cytosol)

11. Phosphoenolpyruvate:3-phosphoshikimate, EC 2.5.1.19
   Phosphoenolpyruvate + 3-phosphoshikimate ⇌ Phosphate + H+ + 5-O--1-Carboxyvinyl-3-phosphoshikimate  (cytosol)

12. 5-O-(1-Carboxyvinyl)-3-phosphoshikimate phosphate-lyase, EC 4.2.3.5
   5-O--1-Carboxyvinyl-3-phosphoshikimate → Phosphate + H+ + Chorismate  (cytosol)

13. Chorismate pyruvatemutase, EC 5.4.99.5
   Chorismate → Prephenate  (cytosol)

Subsystem: Phenylalanine, tyrosine and tryptophan biosynthesis